Phenylalanine, tyrosine and tryptophan biosynthesis in an organism or community that the file does not name
Subsystem of Model Exported from COBRA Toolbox (duartetorreserick/Genome-scale_metabolic_reconstruction), a genome-scale metabolic model of an organism or community that the file does not name. It holds 3 reactions and 4 genes.
The model file names no subsystems; reactions are grouped by the subsystem or pathway that their identifiers have in BiGG, VMH, KEGG or MetaCyc, so a group may be only a fragment of its pathway.

- 3-deoxy-D-arabino-heptulosonate 7-phosphate => phosphate + 3-dehydroquinate in the cytosol. 3-DEHYDROQUINATE-SYNTHASE-RXN (EC 4.2.3.4), encoded by G_PHVUL.002G106700 [PHVUL.002G106700]. Rhea 21969; KEGG R03083.
- 3-dehydroquinate => H2O + 3-dehydroshikimate in the cytosol. 3-DEHYDROQUINATE-DEHYDRATASE-RXN (EC 4.2.1.10), encoded by G_PHVUL.003G035000 [PHVUL.003G035000] or G_PHVUL.002G227400 [PHVUL.002G227400]. Rhea 21099; KEGG R03084.
- phosphoenolpyruvate + shikimate 3-phosphate => phosphate + 5-enolpyruvoyl-shikimate 3-phosphate in the cytosol. 2.5.1.19-RXN, encoded by G_PHVUL.010G082200 [PHVUL.010G082200]. Rhea 21259; KEGG R03460.